Mergem of new_model translated to metanetx (mergem v1.1.0) (natJimenez/eukaryo_methods): Reactions with no subsystem
Organism: an organism or community that the file does not name
170 reactions and 303 genes.

reaction | equation | compartment | EC | gene rule | PMID
1 2 Dihydroxy 5 Methylthio Pent 1 En 3 One Oxygen Oxidoreductase Formate And Co Forming | 3 O2 + 2 1,2-Dihydroxy-3-Keto-5-Methylthiopentene => 3 Co + 2 3-Methylthiopropionate + 4 Formate + 2 H+ | cytosol | - | hoh:Hoch_4249 | -
R04805 | 5Beta-Cholestane-3Alpha,7Alpha,26-Triol + Nad <=> 3Alpha,7Alpha-Dihydroxy-5Beta-Cholestan-26-Al + Nadh + H+ | cytosol | - | add:HUW48_05535 or ret:RHE_CH00460 or aswu:HUW51_13725 or rpe:RPE_2019 or bpe:BP0777 or tvo:TVG1348694 or bal:BACI_c34570 | -
3Alpha,7Alpha-Dihydroxy-5Beta-Cholestan-26-Al:Nad+ Oxidoreductase | H2O + Nad + 3Alpha,7Alpha-Dihydroxy-5Beta-Cholestan-26-Al <=> 3Alpha,7Alpha-Dihydroxy-5Beta-Cholestanate + Nadh + 2 H+ | cytosol | - | cyc:PCC7424_3759 or hoe:IMCC20628_01534 or rbar:AWN76_009860 or pob:LPB03_09885 or aum:AURMO_01136 or mpro:BJP34_10025 or cyt:cce_3229 or lpav:PLANPX_2207 or cyj:Cyan7822_5005 | -
Acylphosphatase | 1,3-Bisphospho-D-Glycerate + H2O => 3-Phosphoglycerate + Phosphate + H+ | cytosol | - | echi:FKX85_07665 | -
Cyanoglycoside Glucohydrolase | Cyanoglycoside + H2O <=> Cyanohydrin + D-Glucose | cytosol | - | tmm:Tmari_1862 or hhd:HBHAL_4213 or cell:CBR65_08560 or mfol:DXT68_14260 or pob:LPB03_10185 or hhy:Halhy_4636 | -
B-Galactosidase | Galactose + D-Glucose => Lact + H2O | cytosol | - | marf:CJ739_943 or pox:MB84_27025 or bpla:bpln_1g01160 or bgd:bgla_1g01550 or gma:AciX8_3725 or para:BTO02_30470 or pspu:NA29_25380 or bcai:K788_0002101 or sur:STAUR_1759 or alus:STSP2_02529 or grw:FTO74_09830 | -
2-Propyn-1-Al:Nad+ Oxidoreductase | 2-Propyn-1-Al + H2O + Nad <=> Propynoate + Nadh + 2 H+ | cytosol | - | cyc:PCC7424_3759 or hoe:IMCC20628_01534 or rbar:AWN76_009860 or pob:LPB03_09885 or aum:AURMO_01136 or mpro:BJP34_10025 or cyt:cce_3229 or lpav:PLANPX_2207 or cyj:Cyan7822_5005 | -
(Fefe)-Hydrogenase, Mitochondria | 2 Reducedferredoxin + 2 H+ <=> 2 Oxidizedferredoxin + H2 | cytosol | - | iag:Igag_1912 or dwd:DSCW_39420 or thg:TCELL_1277 | -
Zeta Carotene Hydrogen Donor Oxygen Oxidoreductase | Neurosporene + H2 => Zeta-Carotene | cytosol | - | jep:BW721_07660 or dal:Dalk_4038 | -
Udp-N-Acetyl-D-Glucosamine:Protein-O-Beta-N-Acetyl-D-Glucosaminyl Transferase | Udp-N-Acetylglucosamine + [Protein]-L-Serine <=> [Protein]-3-O-(N-Acetyl-D-Glucosaminyl)-L-Serine + Udp | cytosol | - | hmc:HYPMC_2335 or synp:Syn7502_01784 or bcai:K788_0003659 or phb:HYN04_10570 or mar:MAE_60420 or bph:Bphy_2992 or htq:FRZ44_42240 or csa:Csal_1986 | -
Plastoquinol:Oxidized-Plastocyanin Oxidoreductase | Plastoquinol-9 + 2 Oxidized Plastocyanin <=> Plastoquinone A + 2 Reduced Plastocyanin + 2 H+ | cytosol | - | cyp:PCC8801_0755 | -
Plastoquinol:Oxidized-Plastocyanin Oxidoreductase | Plastoquinol-1 + 2 Oxidized Plastocyanin <=> Plastoquinone-1 + 2 H+ + 2 Reduced Plastocyanin | cytosol | - | cyp:PCC8801_0755 | -
O3-Acetyl-L-Serine Acetate-Lyase (Adding Hydrogen Sulfide) | H2S2O3 + O-Acetyl-L-Serine + Trdrd <=> Sulfite + Acetate + H+ + L-Cysteine + Trdox | cytosol | - | hsi:BOX17_00680 or rva:Rvan_3579 or halc:EY643_17255 or lyj:FKV23_03720 | -
Hydrogen Sulfide Nadp Oxidoreductase | 3 H2O + Nadp + H2S <=> Nadph + 5 H+ + Sulfite | cytosol | - | noc:Noc_1305 or gsr:GS3922_09560 | -
Citrate Oxaloacetate-Lyase (Forming Acetate From The Pro-S Carboxymethyl Group Of Citrate) | Citrate <=> Acetate + Oxaloacetate | cytosol | - | halq:Hrr1229_004975 | -
Protein biosynthesis | 0.5 L-Alanine + 0.25 L-Arginine + 0.5 L-Asparagine + 0.5 L-Aspartate + 0.05 L-Cysteine + 0.25 L-Glutamine + 0.5 L-Glutamate + 0.5 Glycine + 0.05 L-Histidine + 0.5 L-Isoleucine + 0.5 L-Leucine + 0.5 L-Lysine + 0.25 L-Methionine + 0.5 L-Phenylalanine + 0.25 L-Proline + 0.5 L-Serine + 0.5 L-Threonine + 0.05 L-Tryptophan + 0.25 L-Tyrosine + 0.5 L-Valine + H2O + 20 Atp => Protein Biosynthesis + 20 Adp + 20 Phosphate | cytosol | - | - | -
Biomass Reaction | 0.4 Protein Biosynthesis + 0.15 Rna Transcription + 0.05 Dna Replication + 0.05 Lipid + 0.2 Cofactor Pool + 20 H2O + 20 Atp => Biomass + 20 Adp + 20 Phosphate | cytosol | - | - | -
Protein Synthesis (B. Subtilis) | 0.4928 L-Glutamate + 0.7723 Glycine + 0.5051 L-Alanine + 0.6114 L-Lysine + 0.2801 L-Aspartate + 0.3653 L-Arginine + 0.4928 L-Glutamine + 0.4091 L-Serine + 0.2145 L-Methionine + 0.1028 L-Tryptophan + 0.3329 L-Phenylalanine + 0.2097 L-Tyrosine + 0.1073 L-Cysteine + 0.6555 L-Leucine + 0.1546 L-Histidine + 0.3041 L-Proline + 0.2801 L-Asparagine + 0.5807 L-Valine + 0.3526 L-Threonine + 0.5107 L-Isoleucine <=> Protein | cytosol | - | - | -
R00169 | Protein <=> L-Glutamyl-Trna-Glu | cytosol | - | - | -
L Glutamate Trna Glu Ligase Amp Forming | 33 Atp + 26 L-Glutamate + 12 Trna-Glu <=> 22 Ppi + 43 Amp + 39 H+ + 6 L-Glutamyl-Trna-Glu | cytosol | - | - | -
Ubiquitin Thiolesterase Otubain-Like Protein | N6,N6,N6-Trimethyl-L-Lysine + Protein <=> Protein N6,N6,N6-Trimethyl-L-Lysine + H2O | cytosol | - | - | -
Malate Oxidase | O2 + L-Malate => H2O2 + Oxaloacetate | cytosol | - | acti:UA75_05545 | -
Sterol Nadph Oxygen Oxidoreductase 14 Methyl Cleaving | 2 Obtusifoliol + 2 Nadph + 3 O2 => 2 H2O + 2 Nadp + 2 Formate + 4 H+ + 2 Delta8,14 -Sterol | cytosol | - | mah:MEALZ_0770 or rhq:IM25_09960 or rcr:NCTC10994_01884 or noa:BKM31_07880 or mbur:EQU24_17575 or npp:PP1Y_Mpl3478 or mca:MCA2711 or mrm:A7982_00879 or rby:CEJ39_06630 | -
Lanosterol Nadph Oxygen Oxidoreductase 14 Methyl Cleaving | 2 Lanosterol + 2 Nadph + 3 O2 => 2 H2O + 2 Nadp + 2 Formate + 4 H+ + 2 4,4-Dimethyl-5Alpha-Cholesta-8,14,24-Trien-3Beta-Ol | cytosol | - | mah:MEALZ_0770 or rhq:IM25_09960 or rcr:NCTC10994_01884 or noa:BKM31_07880 or mbur:EQU24_17575 or npp:PP1Y_Mpl3478 or mca:MCA2711 or mrm:A7982_00879 or rby:CEJ39_06630 | -
L Proline 2 Oxoglutarate Oxygen Oxidoreductase 4 Hydroxylating | L-Proline + 2 O2 + 2-Oxoglutarate => Trans-4-Hydroxy-L-Proline + Co2 + Succinate | cytosol | - | bdl:AK34_3751 or mpli:E1742_25255 or ncu:F0U83_16725 or syne:Syn6312_1991 or bge:BC1002_3991 or prm:EW15_2038 | -
Gibberellin 1 2 Oxoglutarate Oxygen Oxidoreductase 2Beta Hydroxylating | 65 Gibberellin A4 + 65 O2 + 84 2-Oxoglutarate <=> 70 Gibberellin A34 + 65 Co2 + 65 Succinate | cytosol | - | saci:Sinac_0251 | -
Starch Synthase | Adpglucose <=> Amylose + Adp | cytosol | - | tte:TTE0275 or has:Halsa_0780 or dau:Daud_0268 or tcb:TCARB_0721 | -
1,4-Alpha-Glucan Branching Enzyme / Starch Branching Enzyme Class Ii (Sbe2-1) | 2 Amylose <=> Starch | cytosol | - | hyj:FHG12_14275 | -
[Matodextrin Has Been Excluded, C Unbalanced]Beta-Amylase (Bmy1) / 1,4-Alpha-D-Glucan Maltohydrolase | H2O + Starch <=> Maltose | cytosol | - | kit:CFP65_1333 or tsc:TSC_c10950 or caci:CLOAM0972 or hau:Haur_4065 or cau:Caur_3528 | -
Alpha-Amylase, Amy3, Putative / 1,4-Alpha-D-Glucan Glucanohydrolase, Putative | Starch <=> Dextrin | cytosol | - | kit:CFP65_1333 or hau:Haur_4065 or cau:Caur_3528 | -
Adp Glucose Pyrophosphorylase | 50 Atp + 50 Glucose-1-Phosphate <=> 50 Adp + 50 Ppi + Starch | cytosol | - | - | -
Aconitate Hydratase, Glyoxysome | Citrate <=> Isocitrate | cytosol | - | ial:IALB_2872 or pir:VN12_09225 | -
(5-L-Glutamyl)-Peptide:Se-Methylselenocysteine 5-Glutamyltransferase | Se-Methylselenocysteine + (5-L-Glutamyl)-Peptide <=> 5-L-Glutamyl-Se-Methylselenocysteine + Peptide | cytosol | - | pcay:FRD00_03885 or gai:IMCC3135_03320 or aeh:Mlg_2514 | -
Gamma-Glutamyltranspeptidase Family Protein | Leukotriene C4 + H2O <=> Ltd4 + Dl-Glutamate | cytosol | - | pcay:FRD00_03885 or gai:IMCC3135_03320 or aeh:Mlg_2514 | -
Gamma Glutamyl Beta Aminopropiononitrile Amidohydrolase | Dl-Glutamate + H+ + L-3-Cyanoalanine => Gamma-Glutamyl-3-Aminopropiononitrile + H2O + Co2 | cytosol | - | pcay:FRD00_03885 or gai:IMCC3135_03320 or aeh:Mlg_2514 | -
Glutathione-Disulfide Reductase, Mitochondria | Nadh + H+ + Oxidized Glutathione <=> Nad + 2 Gsh | cytosol | - | ops:A8A54_04665 or lmoo:LMOSLCC2378_0924 or pmai:CF386_02985 or epe:CI789_19660 or ccro:CMC5_074660 | -
2-(S-Glutathionyl)Acetyl Chloride:Glutathione R-Transferase | Gsh + 2-(S-Glutathionyl)Acetyl Chloride <=> 2-(S-Glutathionyl)Acetyl Glutathione | cytosol | - | - | -
(Deoxyribonucleotide)N:5'-Phospho-(Deoxyribonucleotide)M Ligase (Amp-Forming, Nmn-Forming) | Dna 5'-Phosphate + Nad <=> Dna + Amp + Nicotinamide Ribonucleotide | cytosol | - | salq:SYNTR_0233 or luo:HHL09_21980 or csu:CSUB_C0907 or mzi:HWN40_06310 or pmx:PERMA_1901 or syn:sll1209 | -
(Deoxyribonucleotide)N:5'-Phospho-(Deoxyribonucleotide)M Ligase (Amp-Forming) | Dna 5'-Phosphate + Atp <=> Ppi + Amp + Dna | cytosol | - | luo:HHL09_21980 or ppsy:AOC04_12150 or csu:CSUB_C0907 or mzi:HWN40_06310 or pmx:PERMA_1901 | -
Atp:Adenylylsulfate 3'-Phosphotransferase | Atp + Adenylylselenate <=> 3'-Phosphoadenylylselenate + Adp + H+ | cytosol | - | brk:CWS35_01960 or kba:A0U89_01170 or mgy:MGMSRv2__0471 or amx:AM2010_2120 or cfm:BJL90_12025 or hadh:FRZ61_27160 or maga:Mag101_07485 or azz:DEW08_13305 or efk:P856_703 or bic:LMTR13_03575 or gdj:Gdia_3126 or ctyk:CTK_C12920 | -
L-1-Pyrroline-3-Hydroxy-5-Carboxylate:Nad+ Oxidoreductase | 3-Hydroxy-L-1-Pyrroline-5-Carboxylate + 2 H2O + Nad => L-Erythro-4-Hydroxyglutamate + Nadh + Adp | cytosol | - | dalk:DSCA_43650 or dsd:GD606_16675 or bdq:CIK05_05325 | -
L-1-Pyrroline-3-Hydroxy-5-Carboxylate:Nadp+ Oxidoreductase | 2 H2O + Nadp + 3-Hydroxy-L-1-Pyrroline-5-Carboxylate => Nadph + Adp + L-Erythro-4-Hydroxyglutamate | cytosol | - | dalk:DSCA_43650 or dsd:GD606_16675 or bdq:CIK05_05325 | -
Melibiose Galactohydrolase (Glc-A) | H2O + Melibiose <=> Galactose + Alpha-D-Glucose | cytosol | - | sen:SACE_7065 or fpsz:AMR72_03005 | -
3-O-Alpha-D-Glucopyranosyl-D-Glucopyranose:Phosphate Beta-D-Glucosyltransferase | Beta-D-Glucose 1-Phosphate + Alpha-D-Glucose => Nigerose + Phosphate | cytosol | - | sta:STHERM_c15320 | -
Trna-Guanine:Queuine Trna-Ribosyltransferase | Base Q + Trna Guanine <=> Trna Queuine + Guanine | cytosol | - | bpus:UP12_12135 or msv:Mesil_2997 | -
3'-Phosphoadenylylsulfate:Phenol Sulfotransferase | Phenol + 3-Phosphoadenylylsulfate => Arylsulfate + Adenosine 3-5-Bisphosphate + H+ | cytosol | - | pin:Ping_1825 or aep:AMC99_00395 or nit:NAL212_1203 or palg:HFP57_07190 | -
3'(2'),5'-Bisphosphate Nucleotidase | H2O + Adenosine 3-5-Bisphosphate => Phosphate + Amp | cytosol | - | mrm:A7982_06317 or mym:A176_004675 or dal:Dalk_2742 or dat:HRM2_10850 | -
3'-Phosphoadenylyl-Sulfate:Alcohol Sulfotransferase | Alcohol + 3-Phosphoadenylylsulfate <=> Alkyl Sulfate + Adenosine 3-5-Bisphosphate + H+ | cytosol | - | rbi:RB2501_06690 | -
3'-Phosphoadenylylsulfate:Chondroitin 4'-Sulfotransferase | Chondroitin + 3-Phosphoadenylylsulfate <=> Chondroitin 4-Sulfate + Adenosine 3-5-Bisphosphate + H+ | cytosol | - | dor:Desor_5113 or tra:Trad_1617 or apac:S7S_18010 | -
(E)-Octaprenyl-Diphosphate:Isopentenyl-Diphosphate Octaprenyltranstransferase | Farnesylfarnesylgeraniol + Isopentenyldiphosphate => Solanesyl Diphosphate + Ppi + H+ | cytosol | - | hhg:XM38_031750 or gei:GEI7407_0914 | -
1-Phosphatidyl-D-Myo-Inositol Inositolphosphohydrolase | Phosphatidylinositol + H2O <=> Inositol 1-Phosphate + 1,2-Diacyl-Sn-Glycerol + Adp | cytosol | - | cdrk:B9W14_08620 or mpk:VL20_4487 or sagq:EP23_08555 or lsg:lse_0182 | -
Phosphatidylcholine Cholinephosphohydrolase | H2O + Lecithin <=> Adp + Phosphocholine + 1,2-Diacyl-Sn-Glycerol | cytosol | - | sagq:EP23_08555 | -
Phospholipase-C | H2O + 1-Phosphatidyl-Myo-Inositol <=> 1,2-Diacyl-Sn-Glycerol Dihexadecanoyl + H+ + Inositol 1-Phosphate | cytosol | - | - | -
Palmitoyl-Udp-Glucosyltransferase (Monoglucosyl) | Udp-Glucose + 1,2-Diacyl-Sn-Glycerol Dihexadecanoyl <=> Udp + Monoglucosyl-1,2 Dipalmitoylglycerol | cytosol | - | - | -
Palmitoyl-Udp-Glucosyltransferase (Diglucosyl) | Monoglucosyl-1,2 Dipalmitoylglycerol + Udp-Glucose <=> Diglucosyl-1,2 Dipalmitoylglycerol + Udp | cytosol | - | - | -
Lipid composition | 0.005 Phosphatidylglycerophosphate Ditetradecanoyl + 0.005 Phosphatidylglycerophosphate Dihexadecanoyl + 0.005 Phosphatidylglycerol Dioctadecanoyl + 0.005 Diglucosyl-1,2 Dipalmitoylglycerol + 0.005 Diglucosyl-1,2 Dimyristoylglycerol + 0.005 Monoglucosyl-1,2 Dipalmitoylglycerol + 0.005 Monoglucosyl-1,2 Dimyristoylglycerol => Lipid | cytosol | - | - | -
Udp-Alpha-D-Glucose:Glycogenin Alpha-D-Glucosyltransferase | Glycogenin + Udp-Glucose <=> Alpha-D-Glucosylglycogenin + Udp | cytosol | - | vit:ADP71_04100 | -
R05617 C | 37 1-4-Dihydroxy-2-Naphthoate + 14 Farnesylfarnesylgeraniol <=> 47 2Dmmq7 + 27 Co2 + 14 Ppi + 135 H+ | cytosol | - | hhl:Halha_2023 | -
7,8-Dihydrobiopterin:Nadp+ Oxidoreductase | 7,8-Dihydrobiopterin + Nadp <=> Sepiapterin + Nadph + H+ | cytosol | - | scu:SCE1572_17400 or kbs:EPA93_36485 or hoh:Hoch_6753 | -
Monophenol,L-Dopa:Oxygen Oxidoreductase | H2O + Nad + Dopamine => Nadh + O2 + Adp + Tyramine | cytosol | - | fsy:FsymDg_3452 or pke:DLD99_17420 | -
L-Phenylalanine,Tetrahydrobiopterin:Oxygen Oxidoreductase(4-Hydroxylating) | O2 + L-Phenylalanine + Tetrahydrobiopterin => 4A-Hydroxytetrahydrobiopterin + L-Tyrosine | cytosol | - | nah:F5544_06320 or bsol:FSW04_11790 or nsr:NS506_07361 | -
4A-Hydroxytetrahydrobiopterin Hydro-Lyase | 4A-Hydroxytetrahydrobiopterin <=> H2O + Dihydrobiopterin | cytosol | - | pmeg:FNZ07_33295 | -
Biotin Carboxylase | Holo-[Carboxylase] + Atp + H2Co3 <=> Carboxybiotin-Carboxyl-Carrier Protein + Adp + Phosphate + H+ | cytosol | - | cpaf:C6V80_00230 or rob:CK5_00770 | -
[Enzyme]-S-Sulfanylcysteine:Trna-Uridine Sulfurtransferase (Atp-Hydrolysing) | Trna Uridine + C15812 + Atp <=> C15811 + Trna Containing S2U + Ppi + Amp | cytosol | - | tgr:Tgr7_1842 or rrd:RradSPS_1358 or got:AXE85_05920 | -
Trna Uridine 5-Carboxymethylaminomethyl Modification | 5-Formyltetrahydrofolate + Trna Containing S2U + Glycine + Ah2 <=> Trna Containing Cnm5S2U + H2O + Tetrahydrofolate + A | cytosol | - | bkw:BkAM31D_25360 or eac:EAL2_c22230 or cch:Cag_0100 or psyc:DABAL43B_2825 or dwd:DSCW_41890 or magq:MGMAQ_3805 or blq:L21SP5_01077 or gfl:GRFL_0017 or cck:Ccar_20705 or ncb:C0V82_11940 or apag:EIA51_01980 or axn:AX27061_6067 or rce:RC1_2809 or eel:EUBELI_02065 or win:WPG_2851 or hyz:AXW84_08250 | -
Butanoyl Coa Acceptor 2 3 Oxidoreductase | Butyryl-Coa + A <=> Crotonyl-Coa + Ah2 | cytosol | - | chy:CHY_1350 or bmb:BruAb1_1314 or scl:sce1166 | -
15-Cis-Phytoene:Acceptor Oxidoreductase (Neurosporene-Forming) | 15-Cis-Phytoene + 3 A <=> Neurosporene + 3 Ah2 | cytosol | - | jep:BW721_07660 or dal:Dalk_4038 | -
Monophenol,L-Dopa:Oxygen Oxidoreductase | (S)-N-Methylcoclaurine + O2 + Ah2 <=> (S)-3'-Hydroxy-N-Methylcoclaurine + H2O + A | cytosol | - | fsy:FsymDg_3452 or pke:DLD99_17420 | -
Nadph:Acceptor Oxidoreductase | Nadph + H+ + A <=> Nadp + Ah2 | cytosol | - | crx:CRECT_1752 | -
Glucose 6-Phosphate Dehydrogenase (G6P-A) | Alpha-D-Glucose 6-Phosphate + Nadp <=> Nadph + H+ + 6-Phospho-D-Glucono-1-5-Lactone | cytosol | - | vbc:C5Q97_18455 or bfm:BP422_14150 | -
R06200 | 2 Cellulose + H2O <=> Celb | cytosol | - | cfi:Celf_0045 or hut:Huta_2395 or cga:Celgi_2074 or hti:HTIA_2121 or mets:DK389_16305 or celh:GXP71_06525 or mcab:HXZ27_09650 or run:DR864_10910 or syne:Syn6312_2251 or aswu:HUW51_06280 or hpel:HZS54_08285 | -
Dolichyl-Phosphate-D-Mannose:Protein O-D-Mannosyltransferase | Protein Serine + Dolichyl Phosphate D-Mannose <=> O-D-Mannosylprotein + H+ + Dolichyl Phosphate | cytosol | - | pseu:Pse7367_2827 or oto:ADJ79_01225 | -
Dolichyl-Diphosphooligosaccharide:Protein-L-Asparagine Oligopolysaccharidotransferase | Protein Asparagine + Oligosaccharide-Pp-Dol <=> Glycoprotein With The Oligosaccharide Chain Attached By N-Glycosyl Linkage To Protein L-Asparagine + Dolichyl Diphosphate | cytosol | - | nvn:NVIE_025270 or nfn:NFRAN_1376 or loki:Lokiarch_28460 or barc:AOA65_2311 or nev:NTE_03038 or taa:NMY3_00408 or nga:Ngar_c06000 or ndv:NDEV_0103 | -
Dtdpglucose 4-Epimerase | Dtdpglucose <=> Dtdp-Galactose | cytosol | - | bsed:DN745_17615 or gni:GNIT_3095 or mtu:Rv0806c or barc:AOA65_2040 | -
Nadh:(Quinone-Acceptor) Oxidoreductase | Vitamin K + Nadh + H+ <=> Reduced Vitamin K + Nad | cytosol | - | mop:Mesop_2797 or ahg:AHOG_20720 or sfh:SFHH103_02528 or dat:HRM2_16600 or bui:AX768_26185 | -
Fructokinase | Atp + D-Fructose <=> Adp + H+ + D-Fructose-6-Phosphate | cytosol | - | sted:SPTER_29710 or pft:JBW_00035 or dgi:Desgi_2644 or hmo:HM1_0763 | -
Adp:D-Fructose-6-Phosphate 1-Phosphotransferase | Adp + D-Fructose-6-Phosphate <=> Amp + 2 H+ + D-Fructose-1,6-Bisphosphate | cytosol | - | asac:ATHSA_0704 | -
R03383 | H2O + L-Methylmalonyl-Coa => Coa + H+ + Methylmalonate | cytosol | - | sfu:Sfum_0297 | -
2-Dehydro-L-Idonate:Nadp+ 5-Oxidoreductase | 2-Dehydro-D-Galactonate + Nadp <=> 2,5-Diketo-D-Gluconate + Nadph + H+ | cytosol | - | asi:ASU2_08840 | -
Ctp: 2-C-Methyl-D-Erythritol 4-Phosphate Cytidylyltransferase | 4--Cytidine5-Diphospho-2-C-Methyl-D-Erythritol + Ppi => 2-C-Methyl-D-Erythritol4-Phosphate + Adp + Ctp | cytosol | - | bgz:XH91_18455 | -
Ctp,Ctp,Atp:Trna Cytidylyl,Cytidylyl,Adenylyltransferase | Trna Precursor + Atp + 2 Ctp <=> Trna With A 3' Cca End + 3 Ppi | cytosol | - | aft:BBF96_02290 or mes:Meso_2176 | -
Atp:Trna Adenylyltransferase | Trna With A 3' Cc End + Atp <=> Ppi + H+ + Trna With A 3' Cca End | cytosol | - | aft:BBF96_02290 or mes:Meso_2176 | -
Ctp:Trna Cytidylyltransferase | Ctp + Trna Precursor <=> Trna With A 3' Cytidine + Ppi | cytosol | - | aft:BBF96_02290 or mes:Meso_2176 | -
Ctp:Trna Cytidylyltransferase | Ctp + Trna With A 3' Cytidine <=> Trna With A 3' Cc End + Ppi + H+ | cytosol | - | aft:BBF96_02290 or mes:Meso_2176 | -
Cdp-Diacylglycerol Synthetase (N-C14:0) | Ctp + 1,2-Ditetradecanoyl-Sn-Glycerol 3-Phosphate <=> Cdp-1,2-Ditetradecanoylglycerol + Ppi + H+ | cytosol | - | - | -
Phosphatidylglycerol Synthase (N-C14:0) | Glycerol-3-Phosphate + Cdp-1,2-Ditetradecanoylglycerol <=> Cmp + Phosphatidylglycerophosphate Ditetradecanoyl | cytosol | - | - | -
RNA transcription | 0.5 Ctp + 0.5 Utp + 2 Atp + 0.5 Gtp + H2O => Rna Transcription + 2 Adp + 2 Phosphate + Ppi | cytosol | - | - | -
R04546 | 3Alpha,7Alpha-Dihydroxy-5Beta-Cholestanoyl-Coa + Coa => Chenodeoxycholoyl-Coa + Propionyl-Coa | cytosol | - | cprv:CYPRO_0422 or req:REQ_42640 or hmo:HM1_0072 or mxa:MXAN_5135 or llu:AKJ09_00853 | -
2-Methyl-3-Oxopropanoate:Nad+ Oxidoreductase (Coa-Propanoylating) | 3-Oxo-2-Methylpropanoate + Nad + Coa <=> Nadh + Co2 + Propionyl-Coa | cytosol | - | abaj:BJAB0868_00145 | -
Acyl-Acp:Sn-Glycerol-3-Phosphate 1-O-Acyltransferase | Glycerol-3-Phosphate + Acyl-[Acyl-Carrier Protein] <=> 1-Acyl-Sn-Glycerol 3-Phosphate + Acp | cytosol | - | psyr:N018_19055 or lug:FPZ22_07905 or nba:CUN60_11540 | -
Acyl-Acp:1-Acyl-Sn-Glycerol-3-Phosphate 2-O-Acyltransferase | Acyl-[Acyl-Carrier Protein] + 1-Acyl-Sn-Glycerol 3-Phosphate <=> Acp + 1,2-Diacyl-Sn-Glycerol 3-Phosphate | cytosol | - | rsb:RS694_07030 or mxa:MXAN_3330 or ank:AnaeK_4277 or bmar:HF888_06340 or mgm:Mmc1_2324 or pnl:PNK_0452 or nei:BG910_01685 or bmx:BMS_1700 or tvr:TVD_00010 or melm:C7H73_04575 | -
MNXR186188 | 6 Nadph + 9 H+ + Strcoa + 3 D-Methylmalonyl-Coa + Acp <=> 3 H2O + 6 Nadp + 4 Coa + 3 Co2 | cytosol | - | - | -
R07981 C | 2 1,3,7-Trimethyluric Acid + 2 H2O + 3 O2 + 4 H+ => 2 3,6,8-Trimethylallantoin + 2 Co2 + 2 H2O2 | cytosol | - | luo:HHL09_09775 | -
R05511_C | Cis-2-Chlorodienelactone + H2O => 2-Chloromaleylacetate + Adp | cytosol | - | thc:TCCBUS3UF1_17280 or hbc:AEM38_15075 | -
Pyridoxal-Dependent Decarboxylase Family Protein | 2 H+ + Sphingosine 1-Phosphate <=> Hexadecanal + Phosphoethanolamine | cytosol | - | rca:Rcas_1867 | -
Cytochrome C Oxidase | O2 + 4 H+ + 4 Cytochrome C2+ <=> 2 H2O + 4 Cytochrome C3+ | cytosol | - | rhj:HZY79_01585 | -
N-Acetylmuramoyl-Ala Amidohydrolase | N-Acetylmuramoyl-Ala + H2O <=> N-Acetyl-D-Muramoate + L-Alanine | cytosol | - | yen:YE0374 or yrb:UGYR_11740 or clj:CLJU_c32580 or crs:FQB35_15530 | -
(R)-3-Amino-2-Methylpropionate--Pyruvate Aminotransferase | D-3-Amino-Isobutanoate + Pyruvate <=> L-Alanine + (S)-Methylmalonate Semialdehyde | cytosol | - | lpav:PLANPX_2066 | -
Udp-N-Acetyl-D-Galactosamine:D-Glucuronyl-N-Acetyl-1,3-Beta-D-Galactosaminylproteoglycan Beta-1,4-N-Acetylgalactosaminyltransferase | D-Glucuronyl-N-Acetyl-1,3-Beta-D-Galactosaminylproteoglycan + Udp-N-Acetyl-D-Galactosamine <=> N-Acetyl-Beta-D-Galactosaminyl-1,4-Beta-D-Glucuronyl-N-Acetyl-1,3- Beta-D-Galactosaminylproteoglycan + Udp | cytosol | - | this:HZT40_01820 or pul:NT08PM_0488 | -
4-(Phosphonooxy)Threonine:Nad Oxidoreductase | Nad + 4-(Phosphonooxy)-Threonine => Nadh + Co2 + 3-Amino-2-Oxopropyl Phosphate | cytosol | - | rhj:HZY79_12550 | -
Atp:L-Selenomethione S-Adenosyltransferase | H2O + Atp + Selenomethionine <=> Se-Adenosylselenomethionine + Phosphate + Ppi + H+ | cytosol | - | cbv:U729_1646 or csep:CP523_10275 or swd:Swoo_0588 | -
Atp:Sedoheptulose 1-Phosphotransferase | Atp + Beta-D-Sedoheptulose <=> Sedoheptulose 1-Phosphate + Adp + H+ | cytosol | - | nhl:Nhal_0504 | -
Purine-Nucleoside:Phosphate Ribosyltransferase | Purine + Ribose 1-Phosphate => Nebularine + Phosphate | cytosol | - | cap:CLDAP_09010 | -
Methylamine:Oxygen Oxidoreductase (Deaminating) (Copper-Containing) | H2O + O2 + Methanamine => Nh3 + H2O2 + Formaldehyde | cytosol | - | ppsy:AOC04_06075 or agv:OJF2_23320 or brk:CWS35_19965 or pphr:APZ00_11310 | -
Pled | 2 Gtp <=> 2 Ppi + 2 H+ + Cdigmp | cytosol | - | arp:NIES39_C01090 or ccro:CMC5_001050 | -
Phosphodiesterase (Misleading) | Cdigmp + H2O <=> 5'-Phosphoguanylyl(3'->5')Guanosine + H+ | cytosol | - | pia:PI2015_1163 or amac:MASE_09290 | -
Se-Adenosylselenohomocysteine Hydrolase | Se-Adenosylselenohomocysteine + H2O <=> Selenohomocysteine + Adenosine | cytosol | - | psl:Psta_2004 or nwr:E3U44_01590 | -
L-Serine Hydro-Lyase (Adding Homocysteine) | L-Serine + Selenohomocysteine <=> Selenocystathionine + H2O | cytosol | - | hoh:Hoch_5286 | -
Selenocystathionine Lysteine-Lyase (Deaminating) | Selenocystathionine + H2O <=> Nh3 + 2-Oxobutyrate + Selenocysteine | cytosol | - | tba:TERMP_01385 | -
(S)-2-Aceto-2-Hydroxybutanoate Pyruvate-Lyase (Carboxylating) | 2-Oxobutyrate + 2-Hydroxyethyl-Thpp <=> 2-Aceto-2-Hydroxybutanoate + Tpp | cytosol | - | rfr:Rfer_2478 or rub:GBA63_11955 | -
2-Acetolactate Pyruvate-Lyase (Carboxylating), Mitochondria | 2-Hydroxyethyl-Thpp + Pyruvate <=> (S)-2-Acetolactate + Tpp | cytosol | - | rfr:Rfer_2478 or rub:GBA63_11955 | -
2-Acetolactate Pyruvate-Lyase (Carboxylating) | Pyruvate + 2-Hydroxyethyl-Thpp <=> Tpp + Alctt | cytosol | - | rfr:Rfer_2478 or rub:GBA63_11955 | -
Lumped Isoleucine Synthesis | Nadph + H+ + 2-Aceto-2-Hydroxybutanoate <=> H2O + Nadp + 3Mop | cytosol | - | - | -
Udp Glucose Nad 6 Oxidoreductase | H2O + Nad + Udp-Glucose => Nadh + 4 H+ + Udpglucuronate | cytosol | - | caa:Caka_1567 | -
Alpha-D-Glucuronate:N-Acetyl-Beta-D-Galactosaminyl-(1->4)-Beta-D-Glucuronosyl-Proteoglycan 3-Beta-Glucuronosyltransferase | N-Acetyl-Beta-D-Galactosaminyl-(1->4)-Beta-D- Glucuronosylproteoglycan + Udpglucuronate <=> Beta-D-Glucuronosyl-(1->3)-N-Acetyl-Beta-D-Galactosaminyl-(1->4)- Beta-D-Glucuronosylproteoglycan + Udp | cytosol | - | this:HZT40_01820 or pul:NT08PM_0488 | -
Monocarboxylic Acid Amide Amidohydrolase | Monocarboxylic Acid Amide + H2O <=> Nh3 + Carboxylic Acid | cytosol | - | vei:Veis_0353 or lagg:B0E33_10030 or mmet:MCMEM_1022 | -
2-Acylglycerol Acylhydrolase | 2-Glyceride + H2O <=> Carboxylic Acid + H+ + Glycerol | cytosol | - | hahe:ENC22_01660 | -
Glycerol Acylhydrolase | 16 Glycerol + 33 Fatty Acid <=> 33 H+ + 19 Triglyceride | cytosol | - | - | -
Cardiolipin Synthase (Periplasmic, N-C18:0) | 2 Phosphatidylglycerol Dioctadecanoyl <=> Glycerol + Cardiolipin Tetraoctadecanoyl | cytosol | - | - | -
Cardiolipin Hydrolase (Periplasm, N-C18:0) | Cardiolipin Tetraoctadecanoyl + H2O <=> Phosphatidylglycerol Dioctadecanoyl + 1,2-Dioctadecanoyl-Sn-Glycerol 3-Phosphate | cytosol | - | - | -
Stearoyl-1-Acylglycerol-3-Phosphate O-Acyltransferase | H+ + Strcoa + 1-Octadecanoyl-Sn-Glycerol 3-Phosphate <=> 1,2-Dioctadecanoyl-Sn-Glycerol 3-Phosphate + Coa | cytosol | - | - | -
Dihydrolipoyllysine-Residue (2-Methylpropanoyl)Transferase, Isovaleryl-Coa Forming | S-(3-Methylbutanoyl)-Dihydrolipoamide + Coa <=> Dihydrolipoamide + Isovaleryl-Coa | cytosol | - | lsd:EMK97_04975 | -
Dihydrolipoamide Dehydrogenase | Nad + Dihydrolipoamide <=> Nadh + H+ + Lipoamide | cytosol | - | shum:STHU_47940 or bdz:DOM22_06180 | -
3-Methyl-2-Oxobutanoate:Lipoamide Oxidoreductase(Decarboxylating And Acceptor-2-Methylpropanoylating) | H+ + 3-Methyl-2-Oxobutanoate + Lipoamide => S-(2-Methylpropionyl)-Dihydrolipoamide + Co2 | cytosol | - | cmai:BFX80_09270 or mars:A8C75_21305 | -
2-Oxoisovalerate Dehydrogenase, Putative / 3-Methyl-2-Oxobutanoate Dehydrogenase, Putative / Branched-Chain Alpha-Keto Acid Dehydrogenase E1 Alpha Subunit, Putative | 3-Methyl-2-Oxopentanoate + H+ + Lipoamide <=> S-(2-Methylbutanoyl)-Dihydrolipoamide + Co2 | cytosol | - | cmai:BFX80_09270 or mars:A8C75_21305 | -
Dihydrolipoyllysine-Residue (2-Methylpropanoyl)Transferase, 2-Methylbutanoyl-Coa Forming | Coa + S-(2-Methylbutanoyl)-Dihydrolipoamide <=> Dihydrolipoamide + 2-Methylbutyryl-Coa | cytosol | - | lsd:EMK97_04975 | -
4-Methyl-2-Oxopentanoate:[Dihydrolipoyllysine-Residue (2-Methylpropanoyl)Transferase] Lipoyllysine 2-Oxidoreductase (Decarboxylating, Acceptor-2-Methylpropanoylating) | 4Mop + Lipoamide <=> S-(3-Methylbutanoyl)-Dihydrolipoamide-E + Co2 | cytosol | - | cmai:BFX80_09270 or mars:A8C75_21305 | -
Pyruvatedecarb-Rxn.E | Pyruvate + H+ + Lipoamide => Co2 + S-Acetyldihydrolipoamide | cytosol | - | ops:A8A54_05255 or rru:Rru_A1880 | -
R04984_C | 2-Hexaprenyl-3-Methyl-5-Hydroxy-6-Methoxy-1,4-Benzoquinone + H2O + Nadp => 2-Hexaprenyl-3-Methyl-6-Methoxy-1,4-Benzoquinone + Nadph + O2 + Adp | cytosol | - | magn:WV31_05635 | -
L-Serine:Trnasec Ligase (Amp-Forming) | Trna(Sec) + Atp + L-Serine <=> L-Seryl-Trna(Sec) + 2 Adp + Ppi + Amp | cytosol | - | pls:VT03_12535 or mst:Msp_1277 | -
Atp R Mevalonate 5 Phosphotransferase | 2 Mevalonic Acid + 9 Atp => 9 Adp + 11 H+ + 9 5-Phosphomevalonate | cytosol | - | pdl:Pyrde_1615 | -
Nicotinate Nucleotide Pyrophosphate Phosphoribosyltransferase Carboxylating | 3 Quinolinate + H+ + 5 Prpp => 6 Ppi + 13 Co + 3 Nicotinate Ribonucleotide | cytosol | - | sto:STK_11980 | -
Acyl-Coa:Methylmalonyl-Coa C-Acyltransferase (Decarboxylating, Oxoacyl- And Enoyl-Reducing) | Nadph + 4 H+ + L-Methylmalonyl-Coa + Acyl-Coa <=> Multi-Methyl-Branched Acyl-Coa + H2O + Nadp + Coa + Co2 | cytosol | - | goh:B932_3088 | -
Methanol Hydrogen Peroxide Oxidoreductase | H2O2 + Methanol => 2 H2O + Formaldehyde | cytosol | - | ntr:B0W44_12950 | -
R03765 | Cycloartenol <=> Zymosterol | cytosol | - | - | -
Rxn03190 | 2 Co2 + Zymosterol => 6 Nadph + 6 O2 + 6 H+ | cytosol | - | - | -
Urea Amidohydrolase | 2 H2O + 2 Urea => 2 Co2 + 3 Nh3 | cytosol | - | - | -
Diacylglycerol Kinase (N-C14:0) | 1,2-Diacyl-Sn-Glycerol Ditetradecanoyl + Atp <=> 1,2-Ditetradecanoyl-Sn-Glycerol 3-Phosphate + Adp | cytosol | - | - | -
Myristoyl-1-Acylglycerol-3-Phosphate O-Acyltransferase | 1-Tetradecanoyl-Sn-Glycerol 3-Phosphate + H+ + Myristoyl-Coa <=> Coa + 1,2-Ditetradecanoyl-Sn-Glycerol 3-Phosphate | cytosol | - | - | -
Acyl-Coa:Malonyl-Coa C-Acyltransferase (Decarboxylating, Oxoacyl- | Dihydromonacolin L => 11 Nadph + S-Adenosyl-L-Methionine + Acetyl-Coa + 10 H+ + 8 Malonyl-Coa | cytosol | - | - | -
Carnitine O-Acetyltransferase | Acetyl-Coa + Carnitine <=> O-Acetylcarnitine + Coa | cytosol | - | sse:Ssed_1774 or svi:Svir_26670 or riv:Riv7116_0715 | -
Cofactor Pool | 0.005 Biot + 0.005 Abee + 0.005 Mn2+ + 0.005 Na+ + 0.005 Ca2+ + 0.005 K+ + 0.005 Pan + 0.005 Pyridoxol + 0.005 Folate + 0.005 Nicotinamide + 0.005 Riboflavin + 0.005 Thiamin + 0.005 Co2+ + 0.005 Mg + 0.005 Fe+2 + 0.005 Cl- + 0.005 Acetyl-Coa + 0.0005 Coa + 0.0005 Fad + 0.005 Nad + 0.005 Nadh + 0.005 Nadp + 0.005 Nadph + 0.005 Atp + 0.005 Adp + 0.5 Phosphate + 0.005 Ppi + 0.005 Gtp + 0.005 Gdp => Cofactor Pool | cytosol | - | - | -
S-Adenosyl-L-Methionine:Trna Guanine N1-Methyltransferase | S-Adenosyl-L-Methionine + Trna Guanine <=> S-Adenosyl-Homocysteine + Trna Containing N1-Methylguanine + H+ | cytosol | - | pab:PAB0505 or asc:ASAC_1023 | -
R05813 | Cobalt-Precorrin 6B + 2 S-Adenosyl-L-Methionine <=> Cobalt-Precorrin 8 + Co2 + 2 S-Adenosyl-Homocysteine + H+ | cytosol | - | mpl:Mpal_1723 or pyw:PYWP30_00407 | -
S-Adenosyl-L-Methionine:Rrna (Guanine-N2-)-Methyltransferase | Rrna + S-Adenosyl-L-Methionine <=> Rrna Containing N2-Methylguanine + S-Adenosyl-Homocysteine | cytosol | - | dpu:SU48_07720 or vfg:C9I84_030 or mph:MLP_11850 or vha:VIBHAR_02337 or mmas:MYMAC_001460 | -
S-Adenosyl-L-Methionine:2-(3-Carboxy-3-Aminopropyl)-L-Histidine Methyltransferase | 2-[3-Carboxy-3-(Methylammonio)Propyl]-L-Histidine + S-Adenosyl-L-Methionine <=> 2-[3-Carboxy-3-(Dimethylammonio)Propyl]-L-Histidine + S-Adenosyl-Homocysteine + H+ | cytosol | - | mja:MJ_1274 | -
S-Adenosyl-L-Methionine:2-(3-Carboxy-3-Aminopropyl)-L-Histidine Methyltransferase | 2-(3-Carboxy-3-Aminopropyl)-L-Histidine + S-Adenosyl-L-Methionine <=> 2-[3-Carboxy-3-(Methylammonio)Propyl]-L-Histidine + S-Adenosyl-Homocysteine + H+ | cytosol | - | mja:MJ_1274 | -
S-Adenosyl-L-Methionine:2-(3-Carboxy-3-Aminopropyl)-L-Histidine Methyltransferase | S-Adenosyl-L-Methionine + 2-[3-Carboxy-3-(Dimethylammonio)Propyl]-L-Histidine <=> Diphthine + S-Adenosyl-Homocysteine + H+ | cytosol | - | mja:MJ_1274 | -
S-Adenosyl-L-Methionine:Rrna (Adenine-N6-)-Methyltransferase | S-Adenosyl-L-Methionine + Rrna <=> Rrna Containing N6-Methyladenine + S-Adenosyl-Homocysteine | cytosol | - | bsto:C0V70_05170 | -
Diphthine:Ammonia Ligase (Adp-Forming) | Diphthine + Atp + Nh3 <=> Diphthamide + Adp + Phosphate + H+ | cytosol | - | ths:TES1_1180 | -
Octanoyl [Acp] Sulfur Sulfurtransferase | S-Adenosyl-L-Methionine + 2 S + Octanoyl-Acp <=> Lipoyl-Acp + L-Methionine + H+ + 5'-Deoxyadenosine | cytosol | - | hbo:Hbor_02980 | -
Protein N6 Octanoyl Lysine Sulfur Sulfurtransferase | Protein N6-(Octanoyl)Lysine + S-Adenosyl-L-Methionine + 2 S <=> Protein N6-(Lipoyl)Lysine + L-Methionine + H+ + 5'-Deoxyadenosine | cytosol | - | hbo:Hbor_02980 | -
2.8.1.6-Rxn | Dethiobiotin + 2 S-Adenosyl-L-Methionine + S <=> 2 L-Methionine + Biot + 2 5'-Deoxyadenosine | cytosol | - | - | -
Cdp-Diacylglycerol-Inositon-3-Phosphatidyltransferase | Cdp-1,2-Dihexadecanoylglycerol + L-Inositol <=> Cmp + H+ + 1-Phosphatidyl-Myo-Inositol | cytosol | - | - | -
Aminotransferase | L-Tryptophan + 4-Methylthio 2-Oxobutyrate => L-Methionine + P-Hydroxyphenylpyruvate | cytosol | - | - | -
Myristoyl-Glycerol-3-Phosphate O-Acyltransferase | Glycerol-3-Phosphate + Myristoyl-Coa <=> Coa + 1-Tetradecanoyl-Sn-Glycerol 3-Phosphate | cytosol | - | - | -
Myristoyl-Udp-Glucosyltransferase (Monoglucosyl) | Udp-Glucose + 1,2-Diacyl-Sn-Glycerol Ditetradecanoyl <=> Monoglucosyl-1,2 Dimyristoylglycerol + Udp | cytosol | - | - | -
Myristoyl-Udp-Glucosyltransferase (Diglucosyl) | Udp-Glucose + Monoglucosyl-1,2 Dimyristoylglycerol <=> Diglucosyl-1,2 Dimyristoylglycerol + Udp | cytosol | - | - | -
Phosphatidylglycerol Synthase (N-C16:0) | Glycerol-3-Phosphate + Cdp-1,2-Dihexadecanoylglycerol <=> Phosphatidylglycerophosphate Dihexadecanoyl + Cmp | cytosol | - | - | -
Minor Teichoic Acid Synthesis (N=30) | 30 H2O + 30 Udp-Glucose + 30 Udp-N-Acetyl-D-Galactosamine <=> Tcam + 30 Udp + 60 H+ + 30 Ump | cytosol | - | - | -
Teca4S | H2O + 30 Udp-Glucose + 30 Udp-N-Acetyl-D-Galactosamine <=> 30 Udp + 30 H+ + 30 Ump + Tcam | cytosol | - | - | -
Sodium Pump | H2O [extracellular] + Atp [cytosol] + 2 K+ [extracellular] + 3 Na+ [extracellular] <=> Adp [cytosol] + Phosphate [cytosol] + H+ [cytosol] + 2 K+ [cytosol] + 3 Na+ [cytosol] | several | - | - | -
Jm Cre 739 | <=> Adp + Gtp | cytosol | - | - | -
Ferrochelatase, Mitochondrial | Protoporphyrin <=> Heme | cytosol | - | - | -
DNA replication | Datp + 0.5 Dctp + Ttp + 0.5 Dgtp + 4 Atp + H2O => Dna Replication + 4 Adp + 4 Phosphate + Ppi | cytosol | - | - | -
2-Methylpropanoyl-Coa Coa-Carbonylmutase | Isobutyryl-Coa <=> Butyryl-Coa | cytosol | - | - | -
Reduced-Riboflavin:Nad+ Oxidoreductase | Nadh + 2 H+ + Riboflavin <=> Reduced Riboflavin + Nad | cytosol | - | saz:Sama_0425 | -
Reduced-Riboflavin:Nadp+ Oxidoreductase | Reduced Riboflavin + Nadp <=> Nadph + 2 H+ + Riboflavin | cytosol | - | saz:Sama_0425 | -
Para-Aminobenzoate Synthetase Component Ii | L-Glutamine + Chorismate => Pyruvate + L-Glutamate + H+ + Abee | cytosol | - | - | -
Anthranilate Synthase Component I | Pyruvate + Anthranilate => Nh3 + Chorismate | cytosol | - | - | -

Genes: hoh:Hoch_4249, add:HUW48_05535, ret:RHE_CH00460, aswu:HUW51_13725, rpe:RPE_2019, bpe:BP0777, tvo:TVG1348694, bal:BACI_c34570, echi:FKX85_07665, tmm:Tmari_1862, hhd:HBHAL_4213, cell:CBR65_08560, mfol:DXT68_14260, pob:LPB03_10185, hhy:Halhy_4636, cyc:PCC7424_3759, hoe:IMCC20628_01534, rbar:AWN76_009860, pob:LPB03_09885, aum:AURMO_01136, mpro:BJP34_10025, cyt:cce_3229, lpav:PLANPX_2207, cyj:Cyan7822_5005, marf:CJ739_943, pox:MB84_27025, bpla:bpln_1g01160, bgd:bgla_1g01550, gma:AciX8_3725, para:BTO02_30470, pspu:NA29_25380, bcai:K788_0002101, sur:STAUR_1759, alus:STSP2_02529, grw:FTO74_09830, iag:Igag_1912, dwd:DSCW_39420, thg:TCELL_1277, hmc:HYPMC_2335, synp:Syn7502_01784, bcai:K788_0003659, phb:HYN04_10570, mar:MAE_60420, bph:Bphy_2992, htq:FRZ44_42240, csa:Csal_1986, cyp:PCC8801_0755, hsi:BOX17_00680, rva:Rvan_3579, halc:EY643_17255, lyj:FKV23_03720, acti:UA75_05545, mah:MEALZ_0770, rhq:IM25_09960, rcr:NCTC10994_01884, noa:BKM31_07880, mbur:EQU24_17575, npp:PP1Y_Mpl3478, mca:MCA2711, mrm:A7982_00879, rby:CEJ39_06630, pab:PAB0505, asc:ASAC_1023, bdl:AK34_3751, mpli:E1742_25255, ncu:F0U83_16725, syne:Syn6312_1991, bge:BC1002_3991, prm:EW15_2038, tte:TTE0275, has:Halsa_0780, dau:Daud_0268, tcb:TCARB_0721, ial:IALB_2872, pir:VN12_09225, pcay:FRD00_03885, gai:IMCC3135_03320, aeh:Mlg_2514, ops:A8A54_04665, lmoo:LMOSLCC2378_0924, pmai:CF386_02985, epe:CI789_19660, ccro:CMC5_074660, salq:SYNTR_0233, luo:HHL09_21980, csu:CSUB_C0907, mzi:HWN40_06310, pmx:PERMA_1901, syn:sll1209, chy:CHY_1350, bmb:BruAb1_1314, scl:sce1166, brk:CWS35_01960, kba:A0U89_01170, mgy:MGMSRv2__0471, amx:AM2010_2120, cfm:BJL90_12025, hadh:FRZ61_27160, maga:Mag101_07485, azz:DEW08_13305, efk:P856_703, bic:LMTR13_03575, gdj:Gdia_3126, ctyk:CTK_C12920, dalk:DSCA_43650, dsd:GD606_16675, bdq:CIK05_05325, sen:SACE_7065, fpsz:AMR72_03005, bpus:UP12_12135, msv:Mesil_2997, pin:Ping_1825, aep:AMC99_00395, nit:NAL212_1203, palg:HFP57_07190, jep:BW721_07660, dal:Dalk_4038, hhg:XM38_031750, gei:GEI7407_0914, hyj:FHG12_14275, saz:Sama_0425, rsb:RS694_07030, mxa:MXAN_3330, ank:AnaeK_4277, bmar:HF888_06340, mgm:Mmc1_2324, pnl:PNK_0452, nei:BG910_01685, bmx:BMS_1700, tvr:TVD_00010, melm:C7H73_04575, kit:CFP65_1333, tsc:TSC_c10950, caci:CLOAM0972, hau:Haur_4065, cau:Caur_3528, ppsy:AOC04_12150, sse:Ssed_1774, svi:Svir_26670, riv:Riv7116_0715, cdrk:B9W14_08620, mpk:VL20_4487, sagq:EP23_08555, lsg:lse_0182, vit:ADP71_04100, hhl:Halha_2023, rfr:Rfer_2478, rub:GBA63_11955, scu:SCE1572_17400, kbs:EPA93_36485, hoh:Hoch_6753, fsy:FsymDg_3452, pke:DLD99_17420, nah:F5544_06320, bsol:FSW04_11790, nsr:NS506_07361, cmai:BFX80_09270, mars:A8C75_21305, cpaf:C6V80_00230, rob:CK5_00770, bkw:BkAM31D_25360, eac:EAL2_c22230, cch:Cag_0100, psyc:DABAL43B_2825, dwd:DSCW_41890, magq:MGMAQ_3805, blq:L21SP5_01077, gfl:GRFL_0017, cck:Ccar_20705, ncb:C0V82_11940, apag:EIA51_01980, axn:AX27061_6067, rce:RC1_2809, eel:EUBELI_02065, win:WPG_2851, hyz:AXW84_08250, tgr:Tgr7_1842, rrd:RradSPS_1358, got:AXE85_05920, lpav:PLANPX_2066, vbc:C5Q97_18455, bfm:BP422_14150, cfi:Celf_0045, hut:Huta_2395, cga:Celgi_2074, hti:HTIA_2121, mets:DK389_16305, celh:GXP71_06525, mcab:HXZ27_09650, run:DR864_10910, syne:Syn6312_2251, aswu:HUW51_06280, hpel:HZS54_08285, pseu:Pse7367_2827, oto:ADJ79_01225, aft:BBF96_02290, mes:Meso_2176, nvn:NVIE_025270, nfn:NFRAN_1376, loki:Lokiarch_28460, barc:AOA65_2311, nev:NTE_03038, taa:NMY3_00408, nga:Ngar_c06000, ndv:NDEV_0103, bsed:DN745_17615, gni:GNIT_3095, mtu:Rv0806c, barc:AOA65_2040, mop:Mesop_2797, ahg:AHOG_20720, sfh:SFHH103_02528, dat:HRM2_16600, bui:AX768_26185, pmeg:FNZ07_33295, sted:SPTER_29710, pft:JBW_00035, dgi:Desgi_2644, hmo:HM1_0763, sfu:Sfum_0297, mpl:Mpal_1723, pyw:PYWP30_00407, asi:ASU2_08840, bgz:XH91_18455, cprv:CYPRO_0422, req:REQ_42640, hmo:HM1_0072, mxa:MXAN_5135, llu:AKJ09_00853, noc:Noc_1305, gsr:GS3922_09560, dpu:SU48_07720, vfg:C9I84_030, mph:MLP_11850, vha:VIBHAR_02337, mmas:MYMAC_001460, psyr:N018_19055, lug:FPZ22_07905, nba:CUN60_11540, luo:HHL09_09775, mrm:A7982_06317, mym:A176_004675, dal:Dalk_2742, dat:HRM2_10850, halq:Hrr1229_004975, thc:TCCBUS3UF1_17280, hbc:AEM38_15075, ops:A8A54_05255, rru:Rru_A1880, rca:Rcas_1867, rbi:RB2501_06690, rhj:HZY79_01585, yen:YE0374, yrb:UGYR_11740, clj:CLJU_c32580, crs:FQB35_15530, shum:STHU_47940, bdz:DOM22_06180, hbo:Hbor_02980, this:HZT40_01820, pul:NT08PM_0488, rhj:HZY79_12550, dor:Desor_5113, tra:Trad_1617, apac:S7S_18010, cbv:U729_1646, csep:CP523_10275, swd:Swoo_0588, asac:ATHSA_0704, pia:PI2015_1163, amac:MASE_09290, nhl:Nhal_0504, cap:CLDAP_09010, ppsy:AOC04_06075, agv:OJF2_23320, brk:CWS35_19965, pphr:APZ00_11310, mja:MJ_1274, arp:NIES39_C01090, ccro:CMC5_001050, psl:Psta_2004, nwr:E3U44_01590, caa:Caka_1567, crx:CRECT_1752, vei:Veis_0353, lagg:B0E33_10030, mmet:MCMEM_1022, hoh:Hoch_5286, abaj:BJAB0868_00145, hahe:ENC22_01660, bsto:C0V70_05170, lsd:EMK97_04975, magn:WV31_05635, pls:VT03_12535, mst:Msp_1277, sta:STHERM_c15320, pdl:Pyrde_1615, sto:STK_11980, saci:Sinac_0251, goh:B932_3088, ntr:B0W44_12950, ths:TES1_1180, tba:TERMP_01385